Path2Models BMID000000142563: Starch and sucrose metabolism
Organism: Staphylococcus warneri (strain SG1)
14 reactions and 11 genes.
The model assigns no subsystems; reactions are grouped by the KEGG pathway of their KEGG reaction, so a group may be only a fragment of its pathway. Arrows are two-way because the pipeline did not curate directions.

reaction | equation | compartment | EC | gene rule | PMID
MNXR35757_i: alpha-D-Glucose 6-phosphate ketol-isomerase | beta-D-fructofuranose 6-phosphate(2-) <-> alpha-D-glucose 6-phosphate(2-) | intracellular | 5.3.1.9 | A284_08905 | -
MNXR34277_i: alpha-D-Glucose 1-phosphate 1,6-phosphomutase | alpha-D-glucose 6-phosphate(2-) <-> alpha-D-glucose 1-phosphate(2-) | intracellular | 5.4.2.10, 5.4.2.2, 5.4.2.5, 5.4.2.6, 5.4.2.8 | A284_02050 | -
MNXR37123_i: UTP:alpha-D-glucose-1-phosphate uridylyltransferase | H(+) + diphosphate(3-) + UDP-D-glucose(2-) <-> H(+) + UTP (3-) + alpha-D-glucose 1-phosphate(2-) | intracellular | 2.7.7.9 | A284_02030 | -
MNXR14890_i: ATP:alpha-D-glucose 6-phosphotransferase | H(+) + alpha-D-glucose 6-phosphate(2-) + ADP <-> ATP + alpha-D-glucose | intracellular | 2.7.1.1, 2.7.1.2 | A284_05980 | -
MNXR11052_i: sucrose alpha-glucohydrolase | sucrose + H2O <-> beta-D-fructofuranose + alpha-D-glucose | intracellular | 3.2.1.20, 3.2.1.21, 3.2.1.22, 3.2.1.26, 3.2.1.48 | A284_06180 or A284_04240 | -
MNXR14508_i: maltose glucohydrolase | maltose + H2O <-> 2 alpha-D-glucose | intracellular | 3.2.1.20 | A284_06180 | -
MNXR14892_i: alpha-D-Glucose 6-phosphate phosphohydrolase | H2O + alpha-D-glucose 6-phosphate(2-) <-> phosphate + alpha-D-glucose | intracellular | 3.1.3.9 | A284_05980 | -
MNXR35952_i: ATP:D-fructose 6-phosphotransferase | H(+) + ADP + beta-D-fructofuranose 6-phosphate(2-) <-> beta-D-fructofuranose + ATP | intracellular | 2.7.1.1, 2.7.1.4 | A284_04245 | -
MNXR57585_i: Sucrose 6-phosphate fructohydrolase | H2O + Sucrose 6-phosphate <-> beta-D-fructofuranose + alpha-D-glucose 6-phosphate(2-) | intracellular | 3.2.1.26, 3.2.1.- | A284_04240 | -
MNXR59258_i: beta-D-glucuronoside glucuronosohydrolase | acceptor beta-D-glucuronoside + H2O <-> D-glucopyranuronate + a primary alcohol | intracellular | 3.2.1.31 | A284_11475 | -
MNXR55962_i: alpha,alpha-Trehalose-6-phosphate phosphoglucohydrolase | H2O + alpha,alpha-trehalose 6-phosphate(2-) <-> D-glucopyranose + beta-D-glucose 6-phosphate(2-) | intracellular | 3.2.1.122, 3.2.1.93 | A284_10980 | -
MNXR59801_i: 1,4-alpha-D-Glucan:1,4-alpha-D-glucan 4-alpha-D-glycosyltransferase | maltose <-> D-glucopyranose + linear maltodextrin | intracellular | 2.4.1.25 | A284_06180 | -
MNXR15148_i: R02780 | 2 H(+) + alpha,alpha-trehalose 6-phosphate(2-) + Protein histidine <-> alpha,alpha-trehalose + Protein N(pi)-phospho-L-histidine | intracellular | 2.7.1.69 | A284_06530 or A284_10985 | -
MNXR15560_i: Protein-N(pai)-phosphohistidine:sugar N(pai)-phosphotransferase | 2 H(+) + maltose 6'-phosphate(2-) + Protein histidine <-> maltose + Protein N(pi)-phospho-L-histidine | intracellular | 2.7.1.69 | A284_06530 | -

Genes: A284_08905, A284_02050, A284_05980, A284_11475, A284_02030, A284_04245, A284_04240, A284_06180, A284_10980, A284_06530, A284_10985